AGORA2 Salmonella enterica subsp enterica serovar Enteritidis str 639672 46: Transport, periplasmatic (part 2 of 2)
Organism: Salmonella enterica subsp enterica serovar Enteritidis str 639672 46
404 reactions.

200. Gly-Cys diffusion extracellular to periplasm (GLYCYStex)
   Gly-Cys [extracellular space] ⇌ Gly-Cys [periplasm]

201. Gly-Cys ABC transporter, periplasmatic (GLYCYSabcpp)
   ATP [cytosol] + Gly-Cys [periplasm] + Water [cytosol] → ADP [cytosol] + Gly-Cys [cytosol] + proton [cytosol] + hydrogenphosphate [cytosol]

202. Glycerol diffusion extracellular to periplasm (GLYCtex)
   Glycerol [extracellular space] ⇌ Glycerol [periplasm]

203. Glycerol Transport via Channel, periplasmatic (GLYCtpp)
   Glycerol [cytosol] ⇌ Glycerol [periplasm]

204. Glycyl-L-glutamine diffusion extracellular to periplasm (GLYGLNtex)
   Glycyl-L-glutamine [extracellular space] ⇌ Glycyl-L-glutamine [periplasm]

205. Glycyl-L-glutamine transport via ABC system, periplasmatic (GLYGLNabcpp)
   ATP [cytosol] + Glycyl-L-glutamine [periplasm] + Water [cytosol] → ADP [cytosol] + Glycyl-L-glutamine [cytosol] + proton [cytosol] + hydrogenphosphate [cytosol]

206. Glycyl-L-glutamate diffusion extracellular to periplasm (GLYGLUtex)
   Glycyl-L-glutamate [extracellular space] ⇌ Glycyl-L-glutamate [periplasm]

207. Glycyl-L-glutamate transport via ABC system, periplasmatic (GLYGLUabcpp)
   ATP [cytosol] + Glycyl-L-glutamate [periplasm] + Water [cytosol] → ADP [cytosol] + Glycyl-L-glutamate [cytosol] + proton [cytosol] + hydrogenphosphate [cytosol]

208. Glycylleucine diffusion extracellular to periplasm (GLYLEUtex)
   Glycylleucine [extracellular space] ⇌ Glycylleucine [periplasm]

209. Transport of Glycylleucine by the Apical Pept1 Amino Acid Transporters, periplasmatic (GLYLEUPEPT1tcpp)
   Glycylleucine [periplasm] + proton [periplasm] → Glycylleucine [cytosol] + proton [cytosol]

210. Glycyl-L-methionine diffusion extracellular to periplasm (GLYMETtex)
   Glycyl-L-methionine [extracellular space] ⇌ Glycyl-L-methionine [periplasm]

211. Glycyl-L-methionine transport via ABC system, periplasmatic (GLYMETabcpp)
   ATP [cytosol] + Glycyl-L-methionine [periplasm] + Water [cytosol] → ADP [cytosol] + Glycyl-L-methionine [cytosol] + proton [cytosol] + hydrogenphosphate [cytosol]

212. Glycylphenylalanine diffusion extracellular to periplasm (GLYPHEtex)
   Glycylphenylalanine [extracellular space] ⇌ Glycylphenylalanine [periplasm]

213. Glycyl-L-phenylalanine transport via ABC system, periplasmatic (GLYPHEabcpp)
   ATP [cytosol] + Glycylphenylalanine [periplasm] + Water [cytosol] → ADP [cytosol] + Glycylphenylalanine [cytosol] + proton [cytosol] + hydrogenphosphate [cytosol]

214. Glycylproline diffusion extracellular to periplasm (GLYPROtex)
   Glycylproline [extracellular space] ⇌ Glycylproline [periplasm]

215. Glycyl-L-proline transport via ABC system, periplasmatic (GLYPROabcpp)
   ATP [cytosol] + Glycylproline [periplasm] + Water [cytosol] → ADP [cytosol] + Glycylproline [cytosol] + proton [cytosol] + hydrogenphosphate [cytosol]

216. Glycyl-L-tyrosine diffusion extracellular to periplasm (GLYTYRtex)
   Glycyl-L-tyrosine [extracellular space] ⇌ Glycyl-L-tyrosine [periplasm]

217. Glycyl-L-tyrosine transport via ABC system, periplasmatic (GLYTYRabcpp)
   ATP [cytosol] + Glycyl-L-tyrosine [periplasm] + Water [cytosol] → ADP [cytosol] + Glycyl-L-tyrosine [cytosol] + proton [cytosol] + hydrogenphosphate [cytosol]

218. Glycine diffusion extracellular to periplasm (GLYtex)
   Glycine [extracellular space] ⇌ Glycine [periplasm]

219. Glycine Reversible Transport via Proton Symport, periplasmatic (GLYt2rpp)
   Glycine [periplasm] + proton [periplasm] ⇌ Glycine [cytosol] + proton [cytosol]

220. Water diffusion extracellular to periplasm (H2Otex)
   Water [extracellular space] ⇌ Water [periplasm]

221. H2O Transport via Diffusion, periplasmatic (H2Otpp)
   Water [periplasm] ⇌ Water [cytosol]

222. Hydrogen sulfide diffusion extracellular to periplasm (H2Stex)
   Hydrogen sulfide [extracellular space] ⇌ Hydrogen sulfide [periplasm]

223. h2s transport (diffusion), periplasmatic (H2Stpp)
   Hydrogen sulfide [periplasm] ⇌ Hydrogen sulfide [cytosol]

224. Hexadecanoate (n-C16:0) diffusion extracellular to periplasm (HDCAtex)
   Hexadecanoate (n-C16:0) [extracellular space] ⇌ Hexadecanoate (n-C16:0) [periplasm]

225. Hexadecanoate transport via proton symport, periplasmatic (HDCAt2pp)
   proton [periplasm] + Hexadecanoate (n-C16:0) [periplasm] → proton [cytosol] + Hexadecanoate (n-C16:0) [cytosol]

226. Mercury (Hg+2) ABC transporter, periplasmatic (HG2abcpp)
   ATP [cytosol] + Water [cytosol] + Hg2+ [cytosol] → ADP [cytosol] + proton [cytosol] + Hg2+ [periplasm] + hydrogenphosphate [cytosol]

227. Hg2+ diffusion extracellular to periplasm (HG2tex)
   Hg2+ [extracellular space] ⇌ Hg2+ [periplasm]

228. L-histidine diffusion extracellular to periplasm (HIS_Ltex)
   L-histidine [extracellular space] ⇌ L-histidine [periplasm]

229. Transport of L-Histidine by Y+ Transporter, periplasmatic (HISCAT1pp)
   L-histidine [cytosol] ⇌ L-histidine [periplasm]

230. L-histidine transport via ABC system, periplasmatic (HISabcpp), EC 3.6.3.21
   ATP [cytosol] + Water [cytosol] + L-histidine [periplasm] → ADP [cytosol] + proton [cytosol] + L-histidine [cytosol] + hydrogenphosphate [cytosol]

231. L histidine transport in via proton symport, periplasmatic (HISt2pp)
   proton [periplasm] + L-histidine [periplasm] → proton [cytosol] + L-histidine [cytosol]

232. Hypoxanthine diffusion extracellular to periplasm (HXANtex)
   Hypoxanthine [extracellular space] ⇌ Hypoxanthine [periplasm]

233. Hypoxanthine Transport, periplasmatic (HYXNtpp)
   Hypoxanthine [periplasm] ⇌ Hypoxanthine [cytosol]

234. proton diffusion extracellular to periplasm (Htex)
   proton [extracellular space] ⇌ proton [periplasm]

235. L-isoleucine diffusion extracellular to periplasm (ILE_Ltex)
   L-isoleucine [extracellular space] ⇌ L-isoleucine [periplasm]

236. L-isoleucine transport via ABC system, periplasmatic (ILEabcpp)
   ATP [cytosol] + Water [cytosol] + L-isoleucine [periplasm] → ADP [cytosol] + proton [cytosol] + L-isoleucine [cytosol] + hydrogenphosphate [cytosol]

237. L-isoleucine reversible transport via proton symport, periplasmatic (ILEt2rpp)
   proton [periplasm] + L-isoleucine [periplasm] ⇌ proton [cytosol] + L-isoleucine [cytosol]

238. Isoniazid diffusion extracellular to periplasm (ISNZDtex)
   Isoniazid [extracellular space] ⇌ Isoniazid [periplasm]

239. Isoniazid permease, periplasmatic (ISNZDppp)
   Isoniazid [periplasm] ⇌ Isoniazid [cytosol]

240. potassium diffusion extracellular to periplasm (Ktex)
   potassium [extracellular space] ⇌ potassium [periplasm]

241. potassium transport via uniport reversible (facilitated diffusion), periplasmatic (Kt1rpp)
   potassium [periplasm] ⇌ potassium [cytosol]

242. potassium proton antiporter irreversible, periplasmatic (Kt3pp)
   proton [periplasm] + potassium [cytosol] → proton [cytosol] + potassium [periplasm]

243. D-lactate diffusion extracellular to periplasm (LAC_Dtex)
   D-lactate [extracellular space] ⇌ D-lactate [periplasm]

244. D-Lactate Transport via Proton Symport, periplasmatic (D_LACt2pp)
   proton [periplasm] + D-lactate [periplasm] ⇌ proton [cytosol] + D-lactate [cytosol]

245. L-lactate diffusion extracellular to periplasm (LAC_Ltex)
   L-lactate [extracellular space] ⇌ L-lactate [periplasm]

246. L-Lactate Reversible Transport via Proton Symport, periplasmatic (L_LACt2rpp)
   proton [periplasm] + L-lactate [periplasm] ⇌ proton [cytosol] + L-lactate [cytosol]

247. L-leucine diffusion extracellular to periplasm (LEU_Ltex)
   L-leucine [extracellular space] ⇌ L-leucine [periplasm]

248. L-leucine transport via ABC system, periplasmatic (LEUabcpp)
   ATP [cytosol] + Water [cytosol] + L-leucine [periplasm] → ADP [cytosol] + proton [cytosol] + L-leucine [cytosol] + hydrogenphosphate [cytosol]

249. L-leucine reversible transport via proton symport, periplasmatic (LEUt2rpp)
   proton [periplasm] + L-leucine [periplasm] ⇌ proton [cytosol] + L-leucine [cytosol]

250. Maltohexaose diffusion extracellular to periplasm (MALTHXtex)
   Maltohexaose [extracellular space] ⇌ Maltohexaose [periplasm]

251. maltohexaose transport via ABC system, periplasmatic (MALTHXabcpp)
   ATP [cytosol] + Water [cytosol] + Maltohexaose [periplasm] → ADP [cytosol] + proton [cytosol] + Maltohexaose [cytosol] + hydrogenphosphate [cytosol]

252. maltotriose diffusion extracellular to periplasm (MALTTRtex)
   maltotriose [extracellular space] ⇌ maltotriose [periplasm]

253. Maltotriose transport via ABC system, periplasmatic (MALTTRabcpp), EC 3.6.3
   ATP [cytosol] + Water [cytosol] + maltotriose [periplasm] → ADP [cytosol] + proton [cytosol] + maltotriose [cytosol] + hydrogenphosphate [cytosol]

254. Maltose diffusion extracellular to periplasm (MALTtex)
   Maltose [extracellular space] ⇌ Maltose [periplasm]

255. maltose transport via ABC system, periplasmatic (MALTabcpp), EC 3.6.3.19
   ATP [cytosol] + Water [cytosol] + Maltose [periplasm] → ADP [cytosol] + proton [cytosol] + Maltose [cytosol] + hydrogenphosphate [cytosol]

256. maltose transport via PEP:Pyr PTS, periplasmatic (MALTptspp)
   Maltose [periplasm] + Phosphoenolpyruvate [cytosol] → Maltose 6-phosphate [cytosol] + Pyruvate [cytosol]

257. (S)-malate(2-) diffusion extracellular to periplasm (MAL_Ltex)
   L-malate [extracellular space] ⇌ L-malate [periplasm]

258. na1[c]/malate symporter, periplasmatic (MALNAtpp)
   L-malate [periplasm] + Sodium [periplasm] ⇌ L-malate [cytosol] + Sodium [cytosol]

259. L-malate reversible transport via proton symport, periplasmatic (MALt2rpp)
   proton [periplasm] + L-malate [periplasm] ⇌ proton [cytosol] + L-malate [cytosol]

260. Malate transport via proton symport (2 H), periplasmatic (MALt2_2pp)
   2 proton [periplasm] + L-malate [periplasm] → 2 proton [cytosol] + L-malate [cytosol]

261. D-Mannose 6-phosphate diffusion extracellular to periplasm (MAN6Ptex)
   D-Mannose 6-phosphate [extracellular space] ⇌ D-Mannose 6-phosphate [periplasm]

262. Mannose-6-phosphate transport via phosphate antiport, periplasmatic (MAN6Pt6_2pp)
   D-Mannose 6-phosphate [periplasm] + 2 hydrogenphosphate [cytosol] → D-Mannose 6-phosphate [cytosol] + 2 hydrogenphosphate [periplasm]

263. mannotriose (beta-1,4) diffusion extracellular to periplasm (MANTRtex)
   mannotriose (beta-1,4) [extracellular space] ⇌ mannotriose (beta-1,4) [periplasm]

264. mannotriose transport via ABC transporter, periplasmatic (MANTRabcpp)
   ATP [cytosol] + Water [cytosol] + mannotriose (beta-1,4) [periplasm] → ADP [cytosol] + proton [cytosol] + mannotriose (beta-1,4) [cytosol] + hydrogenphosphate [cytosol]

265. D-Mannose diffusion extracellular to periplasm (MANtex)
   D-Mannose [extracellular space] ⇌ D-Mannose [periplasm]

266. mannose transport via ABC transporter, periplasmatic (MANabcpp)
   ATP [cytosol] + Water [cytosol] + D-Mannose [periplasm] → ADP [cytosol] + proton [cytosol] + D-Mannose [cytosol] + hydrogenphosphate [cytosol]

267. D-mannose transport via PEP:Pyr PTS, periplasmatic (MANptspp)
   D-Mannose [periplasm] + Phosphoenolpyruvate [cytosol] → D-Mannose 6-phosphate [cytosol] + Pyruvate [cytosol]

268. Melibiose diffusion extracellular to periplasm (MELIBtex)
   Melibiose [extracellular space] ⇌ Melibiose [periplasm]

269. melibiose transport via ABC system (import), periplasmatic (MELIBabcpp)
   ATP [cytosol] + Water [cytosol] + Melibiose [periplasm] → ADP [cytosol] + proton [cytosol] + Melibiose [cytosol] + hydrogenphosphate [cytosol]

270. Melibiose transport in via symport, reversible, periplasmatic (MELIBt2rpp)
   proton [periplasm] + Melibiose [periplasm] ⇌ proton [cytosol] + Melibiose [cytosol]

271. methanol diffusion extracellular to periplasm (MEOHtex)
   methanol [extracellular space] ⇌ methanol [periplasm]

272. Methanol Diffusion, periplasmatic (MEOHt2pp)
   methanol [periplasm] ⇌ methanol [cytosol]

273. L-methionyl-L-alanine diffusion extracellular to periplasm (METALAtex)
   L-methionyl-L-alanine [extracellular space] ⇌ L-methionyl-L-alanine [periplasm]

274. L-methionyl-L-alanine transport via ABC system, periplasmatic (METALAabcpp)
   ATP [cytosol] + Water [cytosol] + L-methionyl-L-alanine [periplasm] → ADP [cytosol] + proton [cytosol] + L-methionyl-L-alanine [cytosol] + hydrogenphosphate [cytosol]

275. L-methionine-R-sulfoxide diffusion extracellular to periplasm (METSOX_R_Ltex)
   L-methionine-R-sulfoxide [extracellular space] ⇌ L-methionine-R-sulfoxide [periplasm]

276. L-methionine R-oxide transport via ABC system, periplasmatic (METSOX2abcpp)
   ATP [cytosol] + Water [cytosol] + L-methionine-R-sulfoxide [periplasm] → ADP [cytosol] + proton [cytosol] + L-methionine-R-sulfoxide [cytosol] + hydrogenphosphate [cytosol]

277. L-Methionine Sulfoxide diffusion extracellular to periplasm (METSOX_S_Ltex)
   L-Methionine Sulfoxide [extracellular space] ⇌ L-Methionine Sulfoxide [periplasm]

278. L-methionine S-oxide transport via ABC system, periplasmatic (METSOX1abcpp)
   ATP [cytosol] + Water [cytosol] + L-Methionine Sulfoxide [periplasm] → ADP [cytosol] + proton [cytosol] + L-Methionine Sulfoxide [cytosol] + hydrogenphosphate [cytosol]

279. D-Methionine diffusion extracellular to periplasm (MET_Dtex)
   D-Methionine [extracellular space] ⇌ D-Methionine [periplasm]

280. D-methionine transport via ABC system, periplasmatic (METDabcpp)
   ATP [cytosol] + Water [cytosol] + D-Methionine [periplasm] → ADP [cytosol] + proton [cytosol] + D-Methionine [cytosol] + hydrogenphosphate [cytosol]

281. L-methionine diffusion extracellular to periplasm (MET_Ltex)
   L-methionine [extracellular space] ⇌ L-methionine [periplasm]

282. L-methionine transport via ABC system, periplasmatic (METabcpp)
   ATP [cytosol] + Water [cytosol] + L-methionine [periplasm] → ADP [cytosol] + proton [cytosol] + L-methionine [cytosol] + hydrogenphosphate [cytosol]

283. magnesium diffusion extracellular to periplasm (MG2tex)
   magnesium [extracellular space] ⇌ magnesium [periplasm]

284. magnesium transport via ABC system, periplasmatic (MG2abcpp)
   ATP [cytosol] + Water [cytosol] + magnesium [periplasm] → ADP [cytosol] + proton [cytosol] + magnesium [cytosol] + hydrogenphosphate [cytosol]

285. magnesium transport in/out via permease (no H+), periplasmatic (MGt5pp)
   magnesium [cytosol] ⇌ magnesium [periplasm]

286. Menaquinone Secretion/ Uptake (Menaquinone 8), periplasmatic (MK8tpp)
   Menaquinone 8 [cytosol] ⇌ Menaquinone 8 [periplasm]

287. Menaquinone 8 diffusion extracellular to periplasm (MQN8tex)
   Menaquinone 8 [extracellular space] ⇌ Menaquinone 8 [periplasm]

288. Mn2+ diffusion extracellular to periplasm (MN2tex)
   Mn2+ [extracellular space] ⇌ Mn2+ [periplasm]

289. manganese transport via ABC system, periplasmatic (MNabcpp)
   ATP [cytosol] + Water [cytosol] + Mn2+ [periplasm] → ADP [cytosol] + proton [cytosol] + Mn2+ [cytosol] + hydrogenphosphate [cytosol]

290. manganese transport in via proton symport, periplasmatic (MNt2pp)
   proton [periplasm] + Mn2+ [periplasm] → proton [cytosol] + Mn2+ [cytosol]

291. D-Mannitol diffusion extracellular to periplasm (MNLtex)
   D-Mannitol [extracellular space] ⇌ D-Mannitol [periplasm]

292. mannitol transport via PEP:Pyr PTS, periplasmatic (MNLptspp)
   D-Mannitol [periplasm] + Phosphoenolpyruvate [cytosol] → D-Mannitol 1-phosphate [cytosol] + Pyruvate [cytosol]

293. Sodium diffusion extracellular to periplasm (NA1tex)
   Sodium [extracellular space] ⇌ Sodium [periplasm]

294. sodium transport out via proton antiport, periplasmatic (NAt3pp)
   proton [periplasm] + Sodium [cytosol] → proton [cytosol] + Sodium [periplasm]

295. Nitrosochloramphenicol diffusion extracellular to periplasm (NCHLPHNCLtex)
   Nitrosochloramphenicol [extracellular space] ⇌ Nitrosochloramphenicol [periplasm]

296. Transport of Ammonium ion, periplasmatic (NH4tbpp)
   Ammonium [periplasm] ⇌ Ammonium [cytosol]

297. Ammonium diffusion extracellular to periplasm (NH4tex)
   Ammonium [extracellular space] ⇌ Ammonium [periplasm]

298. nickel diffusion extracellular to periplasm (NI2tex)
   nickel [extracellular space] ⇌ nickel [periplasm]

299. nickel transport via ABC system, periplasmatic (NIabcpp)
   ATP [cytosol] + Water [cytosol] + nickel [periplasm] → ADP [cytosol] + proton [cytosol] + nickel [cytosol] + hydrogenphosphate [cytosol]

300. NMN diffusion extracellular to periplasm (NMNtex)
   NMN [extracellular space] ⇌ NMN [periplasm]

301. NMN permease, periplasmatic (NMNPpp)
   NMN [periplasm] → NMN [cytosol]

302. Nitrite diffusion extracellular to periplasm (NO2tex)
   Nitrite [extracellular space] ⇌ Nitrite [periplasm]

303. nitrite transport in via proton symport, irreversible, periplasmatic (NO2t2pp)
   proton [periplasm] + Nitrite [periplasm] → proton [cytosol] + Nitrite [cytosol]

304. nitrate transport in via nitrite antiport, periplasmatic (NO3t7pp)
   Nitrite [cytosol] + Nitrate [periplasm] → Nitrite [periplasm] + Nitrate [cytosol]

305. Nitrate diffusion extracellular to periplasm (NO3tex)
   Nitrate [extracellular space] ⇌ Nitrate [periplasm]

306. nitrate transport in via proton symport, periplasmatic (NO3t2pp)
   proton [periplasm] + Nitrate [periplasm] → proton [cytosol] + Nitrate [cytosol]

307. Nitrazepam, Benzalin, Neozepam diffusion extracellular to periplasm (NZPtex)
   Nitrazepam, Benzalin, Neozepam [extracellular space] ⇌ Nitrazepam, Benzalin, Neozepam [periplasm]

308. O2 transport in via diffusion, periplasmatic (O2t5ipp)
   O2 [periplasm] → O2 [cytosol]

309. O2 diffusion extracellular to periplasm (O2tex)
   O2 [extracellular space] ⇌ O2 [periplasm]

310. Oxaloacetate diffusion extracellular to periplasm (OAAtex), EC 5.3.2.2
   Oxaloacetate [extracellular space] ⇌ Oxaloacetate [periplasm]

311. Oxaloacetate transport in via proton symport reversible, periplasmatic (OAAt2rpp)
   proton [periplasm] + Oxaloacetate [periplasm] ⇌ proton [cytosol] + Oxaloacetate [cytosol]

312. octadecanoate (n-C18:0) diffusion extracellular to periplasm (OCDCAtex)
   octadecanoate (n-C18:0) [extracellular space] ⇌ octadecanoate (n-C18:0) [periplasm]

313. Octadecanoate transport via proton symport, periplasmatic (OCDCAt2pp)
   proton [periplasm] + octadecanoate (n-C18:0) [periplasm] → proton [cytosol] + octadecanoate (n-C18:0) [cytosol]

314. Oxalate secretion by diffusion, periplasmatic (OXAtepp)
   oxalate(2-) [cytosol] → oxalate(2-) [periplasm]

315. oxalate(2-) diffusion extracellular to periplasm (OXAtex)
   oxalate(2-) [extracellular space] ⇌ oxalate(2-) [periplasm]

316. Lead diffusion extracellular to periplasm (PBtex)
   Lead [extracellular space] ⇌ Lead [periplasm]

317. Lead (Pb+2) ABC transporter, periplasmatic (PBtpp)
   ATP [cytosol] + Water [cytosol] + Lead [cytosol] → ADP [cytosol] + proton [cytosol] + Lead [periplasm] + hydrogenphosphate [cytosol]

318. p-Cresol diffusion extracellular to periplasm (PCRESOLtex)
   p-Cresol [extracellular space] ⇌ p-Cresol [periplasm]

319. p-cresol transport via proton symport, periplasmatic (PCRESOLt2rpp)
   proton [periplasm] + p-Cresol [periplasm] ⇌ proton [cytosol] + p-Cresol [cytosol]

320. Protoheme diffusion extracellular to periplasm (PHEMEtex)
   Protoheme [extracellular space] ⇌ Protoheme [periplasm]

321. Heme transport via ABC system, periplasmatic (HEMEtipp)
   ATP [cytosol] + Water [cytosol] + Protoheme [periplasm] → ADP [cytosol] + proton [cytosol] + Protoheme [cytosol] + hydrogenphosphate [cytosol]

322. L-phenylalanine diffusion extracellular to periplasm (PHE_Ltex)
   L-phenylalanine [extracellular space] ⇌ L-phenylalanine [periplasm]

323. L-phenylalanine transport via proton symport, periplasmatic (PHEt2pp)
   proton [periplasm] + L-phenylalanine [periplasm] → proton [cytosol] + L-phenylalanine [cytosol]

324. Transport of L-Phenylalanine  via Diffusion, periplasmatic (PHEtecpp)
   L-phenylalanine [periplasm] ⇌ L-phenylalanine [cytosol]

325. Pimelate diffusion extracellular to periplasm (PIMEtex)
   Pimelate [extracellular space] ⇌ Pimelate [periplasm]

326. pimelate transport via diffusion, reversible, periplasmatic (PIMEtrpp)
   Pimelate [periplasm] ⇌ Pimelate [cytosol]

327. phosphate transport via ABC system, periplasmatic (PIabcpp)
   ATP [cytosol] + Water [cytosol] + hydrogenphosphate [periplasm] → ADP [cytosol] + proton [cytosol] + 2 hydrogenphosphate [cytosol]

328. PIt6b irreversible, periplasmatic (PIt6bipp)
   proton [periplasm] + hydrogenphosphate [periplasm] → proton [cytosol] + hydrogenphosphate [cytosol]

329. PIt7ir, periplasmatic (PIt7irpp)
   3 Sodium [periplasm] + hydrogenphosphate [periplasm] → 3 Sodium [cytosol] + hydrogenphosphate [cytosol]

330. hydrogenphosphate diffusion extracellular to periplasm (PItex)
   hydrogenphosphate [extracellular space] ⇌ hydrogenphosphate [periplasm]

331. (R)-Pantothenate diffusion extracellular to periplasm (PNTO_Rtex)
   (R)-Pantothenate [extracellular space] ⇌ (R)-Pantothenate [periplasm]

332. Pantothenate sodium symporter, periplasmatic (PNTOt4pp)
   Sodium [periplasm] + (R)-Pantothenate [periplasm] → Sodium [cytosol] + (R)-Pantothenate [cytosol]

333. Propionate transport via proton symport reversible, periplasmatic (PPAt2rpp)
   proton [cytosol] + Propionate [cytosol] ⇌ proton [periplasm] + Propionate [periplasm]

334. propionate diffusion extracellular to periplasm (PPAtex)
   Propionate [extracellular space] ⇌ Propionate [periplasm]

335. Diphosphate export via proton symport, periplasmatic (PPIt2epp)
   proton [cytosol] + Diphosphate [cytosol] → proton [periplasm] + Diphosphate [periplasm]

336. Diphosphate diffusion extracellular to periplasm (PPItex)
   Diphosphate [extracellular space] ⇌ Diphosphate [periplasm]

337. Phenylpropanoate diffusion extracellular to periplasm (PPPNtex)
   Phenylpropanoate [extracellular space] ⇌ Phenylpropanoate [periplasm]

338. 3-phenylpropionate transport via proton symport, reversible, periplasmatic (PPPNt2rpp)
   proton [periplasm] + Phenylpropanoate [periplasm] ⇌ proton [cytosol] + Phenylpropanoate [cytosol]

339. L-proline diffusion extracellular to periplasm (PRO_Ltex)
   L-proline [extracellular space] ⇌ L-proline [periplasm]

340. Transport of Proline via Pat4, periplasmatic (PROPAT4tepp)
   L-proline [periplasm] ⇌ L-proline [cytosol]

341. L-proline transport via ABC system, periplasmatic (PROabcpp)
   ATP [cytosol] + Water [cytosol] + L-proline [periplasm] → ADP [cytosol] + proton [cytosol] + hydrogenphosphate [cytosol] + L-proline [cytosol]

342. L proline transport in via proton symport, periplasmatic (PROt2pp)
   proton [periplasm] + L-proline [periplasm] → proton [cytosol] + L-proline [cytosol]

343. Na+/Proline-L Symporter, periplasmatic (PROt4pp)
   Sodium [periplasm] + L-proline [periplasm] → Sodium [cytosol] + L-proline [cytosol]

344. Putrescine diffusion extracellular to periplasm (PTRCtex)
   Putrescine [extracellular space] ⇌ Putrescine [periplasm]

345. Putrescine-ABC transport, periplasmatic (PTRCabcpp), EC 3.6.3.31
   ATP [cytosol] + Water [cytosol] + Putrescine [periplasm] → ADP [cytosol] + proton [cytosol] + hydrogenphosphate [cytosol] + Putrescine [cytosol]

346. putrescine transport in via proton symport, periplasmatic (PTRCt2pp)
   proton [periplasm] + Putrescine [periplasm] → proton [cytosol] + Putrescine [cytosol]

347. pyruvate diffusion extracellular to periplasm (PYRtex)
   Pyruvate [extracellular space] ⇌ Pyruvate [periplasm]

348. Riboflavin diffusion extracellular to periplasm (RIBFLVtex)
   Riboflavin [extracellular space] ⇌ Riboflavin [periplasm]

349. riboflavin transport in via proton symport reversible, periplasmatic (RIBFLVt2rpp)
   proton [periplasm] + Riboflavin [periplasm] ⇌ proton [cytosol] + Riboflavin [cytosol]

350. D-ribose diffusion extracellular to periplasm (RIB_Dtex)
   D-ribose [extracellular space] ⇌ D-ribose [periplasm]

351. D-ribose transport via ABC system, periplasmatic (RIBabcpp), EC 3.6.3.17
   ATP [cytosol] + Water [cytosol] + D-ribose [periplasm] → ADP [cytosol] + proton [cytosol] + hydrogenphosphate [cytosol] + D-ribose [cytosol]

352. D-ribose transport out via ABC system, periplasmatic (RIBABCtepp)
   ATP [cytosol] + Water [cytosol] + D-ribose [cytosol] → ADP [cytosol] + proton [cytosol] + hydrogenphosphate [cytosol] + D-ribose [periplasm]

353. L-Rhamnose diffusion extracellular to periplasm (RMNtex)
   L-Rhamnose [extracellular space] ⇌ L-Rhamnose [periplasm]

354. L-rhamnose transport via proton symport, periplasmatic (RMNt2pp)
   proton [periplasm] + L-Rhamnose [periplasm] ⇌ proton [cytosol] + L-Rhamnose [cytosol]

355. Salicin diffusion extracellular to periplasm (SALCNtex)
   Salicin [extracellular space] ⇌ Salicin [periplasm]

356. salicin transport via PEP:Pyr PTS, periplasmatic (SALCptspp)
   Phosphoenolpyruvate [cytosol] + Salicin [periplasm] → Pyruvate [cytosol] + Salicin 6-phosphate [cytosol]

357. D-glucitol diffusion extracellular to periplasm (SBT_Dtex)
   D-glucitol [extracellular space] ⇌ D-glucitol [periplasm]

358. D sorbitol transport via PEPPyr PTS, periplasmatic (SBTptspp)
   Phosphoenolpyruvate [cytosol] + D-glucitol [periplasm] → Pyruvate [cytosol] + D-Sorbitol 6-phosphate [cytosol]

359. D sorbitol transport in via proton symport, periplasmatic (SBTt6pp)
   proton [periplasm] + D-glucitol [periplasm] ⇌ proton [cytosol] + D-glucitol [cytosol]

360. selenite diffusion extracellular to periplasm (SELNItex)
   selenite [extracellular space] ⇌ selenite [periplasm]

361. selenate diffusion extracellular to periplasm (SELtex)
   selenate [extracellular space] ⇌ selenate [periplasm]

362. D-serine diffusion extracellular to periplasm (SER_Dtex)
   D-serine [extracellular space] ⇌ D-serine [periplasm]

363. d_Serine transport via proton symport, periplasmatic (DSERt2rpp)
   proton [periplasm] + D-serine [periplasm] ⇌ proton [cytosol] + D-serine [cytosol]

364. L-serine diffusion extracellular to periplasm (SER_Ltex)
   L-serine [extracellular space] ⇌ L-serine [periplasm]

365. Major Facilitator (Mfs) Tcdb:2.A.18.8.1, periplasmatic (r2471pp)
   proton [periplasm] + L-serine [periplasm] → proton [cytosol] + L-serine [cytosol]

366. Major Facilitator (Mfs) Tcdb:2.A.1.44.1, periplasmatic (r2526pp)
   L-serine [periplasm] ⇌ L-serine [cytosol]

367. Siroheme diffusion extracellular to periplasm (SHEMEtex)
   Siroheme [extracellular space] ⇌ Siroheme [periplasm]

368. Siroheme transport via ABC system, periplasmatic (SHEMEabcpp)
   ATP [cytosol] + Water [cytosol] + Siroheme [periplasm] → ADP [cytosol] + proton [cytosol] + hydrogenphosphate [cytosol] + Siroheme [cytosol]

369. sulfate diffusion extracellular to periplasm (SO4tex)
   sulfate [extracellular space] ⇌ sulfate [periplasm]

370. sulfate transport via ABC system, periplasmatic (SULabcpp), EC 3.6.3.25
   ATP [cytosol] + Water [cytosol] + sulfate [periplasm] → ADP [cytosol] + proton [cytosol] + hydrogenphosphate [cytosol] + sulfate [cytosol]

371. Spermidine diffusion extracellular to periplasm (SPMDtex)
   Spermidine [extracellular space] ⇌ Spermidine [periplasm]

372. spermidine transport via ABC system, periplasmatic (SPMDabcpp), EC 3.6.3.31
   ATP [cytosol] + Water [cytosol] + Spermidine [periplasm] → ADP [cytosol] + proton [cytosol] + hydrogenphosphate [cytosol] + Spermidine [cytosol]

373. Sucrose diffusion extracellular to periplasm (SUCRtex)
   Sucrose [extracellular space] ⇌ Sucrose [periplasm]

374. sucrose transport via PEP:Pyr PTS, periplasmatic (SUCptspp)
   Phosphoenolpyruvate [cytosol] + Sucrose [periplasm] → Pyruvate [cytosol] + Sucrose 6-phosphate [cytosol]

375. Thiamin diffusion extracellular to periplasm (THMtex)
   Thiamin [extracellular space] ⇌ Thiamin [periplasm]

376. thiamine transport via ABC system, periplasmatic (THMabcpp)
   ATP [cytosol] + Water [cytosol] + Thiamin [periplasm] → ADP [cytosol] + proton [cytosol] + hydrogenphosphate [cytosol] + Thiamin [cytosol]

377. L-threonine diffusion extracellular to periplasm (THR_Ltex)
   L-threonine [extracellular space] ⇌ L-threonine [periplasm]

378. L-threonine reversible transport via proton symport, periplasmatic (THRt2rpp)
   proton [periplasm] + L-threonine [periplasm] ⇌ proton [cytosol] + L-threonine [cytosol]

379. Trimethylamine N-oxide diffusion extracellular to periplasm (TMAOtex)
   Trimethylamine N-oxide [extracellular space] ⇌ Trimethylamine N-oxide [periplasm]

380. trimethylamine diffusion extracellular to periplasm (TMAtex)
   trimethylamine [extracellular space] ⇌ trimethylamine [periplasm]

381. Trehalose diffusion extracellular to periplasm (TREtex)
   Trehalose [extracellular space] ⇌ Trehalose [periplasm]

382. trehalose transport via PEP:Pyr PTS, periplasmatic (TREptspp), EC 2.7.1.69
   Phosphoenolpyruvate [cytosol] + Trehalose [periplasm] → Pyruvate [cytosol] + alpha,alpha-Trehalose 6-phosphate [cytosol]

383. L-tryptophan diffusion extracellular to periplasm (TRP_Ltex)
   L-tryptophan [extracellular space] ⇌ L-tryptophan [periplasm]

384. L-tryptophan reversible transport via proton symport, periplasmatic (TRPt2rpp)
   proton [periplasm] + L-tryptophan [periplasm] ⇌ proton [cytosol] + L-tryptophan [cytosol]

385. thiosulfate(2-) diffusion extracellular to periplasm (TSULtex)
   thiosulfate(2-) [extracellular space] ⇌ thiosulfate(2-) [periplasm]

386. thiosulfate transport via ABC system, periplasmatic (TSULabcpp), EC 3.6.3.25
   ATP [cytosol] + Water [cytosol] + thiosulfate(2-) [periplasm] → ADP [cytosol] + proton [cytosol] + hydrogenphosphate [cytosol] + thiosulfate(2-) [cytosol]

387. tetradecanoate (n-C14:0) diffusion extracellular to periplasm (TTDCAtex)
   tetradecanoate (n-C14:0) [extracellular space] ⇌ tetradecanoate (n-C14:0) [periplasm]

388. Tetradecanoate transport via proton symport, periplasmatic (TTDCAt2pp)
   proton [periplasm] + tetradecanoate (n-C14:0) [periplasm] → proton [cytosol] + tetradecanoate (n-C14:0) [cytosol]

389. L-tyrosine diffusion extracellular to periplasm (TYR_Ltex)
   L-tyrosine [extracellular space] ⇌ L-tyrosine [periplasm]

390. L-tyrosine reversible transport via proton symport, periplasmatic (TYRt2rpp)
   proton [periplasm] + L-tyrosine [periplasm] ⇌ proton [cytosol] + L-tyrosine [cytosol]

391. uracil diffusion extracellular to periplasm (URAtex)
   uracil [extracellular space] ⇌ uracil [periplasm]

392. uracil transport in via proton symport, periplasmatic (URAt2pp)
   proton [periplasm] + uracil [periplasm] → proton [cytosol] + uracil [cytosol]

393. L-valine diffusion extracellular to periplasm (VAL_Ltex)
   L-valine [extracellular space] ⇌ L-valine [periplasm]

394. L-valine transport via ABC system, periplasmatic (VALabcpp)
   ATP [cytosol] + Water [cytosol] + L-valine [periplasm] → ADP [cytosol] + proton [cytosol] + hydrogenphosphate [cytosol] + L-valine [cytosol]

395. L-valine reversible transport via proton symport, periplasmatic (VALt2rpp)
   proton [periplasm] + L-valine [periplasm] ⇌ proton [cytosol] + L-valine [cytosol]

396. Xanthine diffusion extracellular to periplasm (XANtex)
   Xanthine [extracellular space] ⇌ Xanthine [periplasm]

397. xanthine transport in via proton symport, periplasmatic (XANt2pp)
   proton [periplasm] + Xanthine [periplasm] → proton [cytosol] + Xanthine [cytosol]

398. xanthosine diffusion extracellular to periplasm (XTSNtex)
   xanthosine [extracellular space] ⇌ xanthosine [periplasm]

399. Xanthosine transport via proton symport (periplasm), periplasmatic (XTSNt2rpp)
   proton [periplasm] + xanthosine [periplasm] ⇌ proton [cytosol] + xanthosine [cytosol]

400. aldehydo-D-xylose diffusion extracellular to periplasm (XYL_Dtex)
   aldehydo-D-xylose [extracellular space] ⇌ aldehydo-D-xylose [periplasm]

401. D-xylose transport via ABC system, periplasmatic (XYLabcpp)
   ATP [cytosol] + Water [cytosol] + aldehydo-D-xylose [periplasm] → ADP [cytosol] + proton [cytosol] + hydrogenphosphate [cytosol] + aldehydo-D-xylose [cytosol]

402. D-Xylose Reversible Transport, periplasmatic (XYLtpp)
   aldehydo-D-xylose [periplasm] ⇌ aldehydo-D-xylose [cytosol]

403. Zinc diffusion extracellular to periplasm (ZN2tex)
   Zinc [extracellular space] ⇌ Zinc [periplasm]

404. zinc transport via ABC system, periplasmatic (ZNabcpp), EC 3.6.3.5
   ATP [cytosol] + Water [cytosol] + Zinc [periplasm] → ADP [cytosol] + proton [cytosol] + hydrogenphosphate [cytosol] + Zinc [cytosol]